# Teichoic acid biosynthesis - Cereibacter sphaeroides 2.4.1
KEGG pathway rsp00552
Organism: Cereibacter sphaeroides 2.4.1 (Prokaryotes > Bacteria > Alphaproteobacteria > Cereibacter)
Derived from the reference map by orthology, which does not show that the pathway is active here.
Class: Metabolism > Glycan biosynthesis and metabolism

[Reactions]
- di-trans,poly-cis-Undecaprenyl diphosphate => di-trans,poly-cis-Undecaprenyl phosphate. di-trans,poly-cis-Undecaprenyl diphosphate + H2O <=> di-trans,poly-cis-Undecaprenyl phosphate + Orthophosphate (R05627, EC 3.6.1.27). Catalysed by undecaprenyl-diphosphatase: uppP (RSP_1150); undecaprenyl-diphosphatase: bcrC (RSP_2161).
